Gut microbiome atlas model msp_0522: Histidine metabolism
Organism: Anaerotruncus colihominis (metagenomic species pangenome msp_0522)
7 reactions.
The model file names no subsystems; reactions are grouped by the subsystem or pathway that their identifiers have in BiGG, VMH, KEGG or MetaCyc, so a group may be only a fragment of its pathway.

1. 1-(5-Phospho-D-ribosyl)-ATP:pyrophosphate phosphoribosyl-transferase (rxn00789), EC 2.4.2.17
   ATP + PRPP → PPi + Phosphoribosyl-ATP  (cytosol)

2. 4-imidazolone-5-propanoate amidohydrolase (rxn01642), EC 3.5.2.7
   H2O + 4-Imidazolone-5-propanoate → N-Formimino-L-glutamate  (cytosol)

3. L-Histidinol-phosphate phosphohydrolase (rxn02160), EC 3.1.3.15
   H2O + L-histidinol-phosphate → Phosphate + H+ + L-Histidinol  (cytosol)

4. 5-Amino-2-oxopentanoate:2-oxoglutarate aminotransferase (rxn02320), EC 2.6.1.9
   2-Oxoglutarate + L-histidinol-phosphate ⇌ L-Glutamate + imidazole acetol-phosphate  (cytosol)

5. N-(5'-Phospho-D-ribosylformimino)-5-amino-1- (rxn03175), EC 5.3.1.16
   phosphoribosylformiminoaicar-phosphate ⇌ phosphoribulosylformimino-AICAR-phosphate  (cytosol)

6. Imidazole-glycerol-3-phosphate synthase (rxn03135), EC 2.4.2.-, 4.1.3.-, 4.3.2.10
   L-Glutamine + phosphoribulosylformimino-AICAR-phosphate → L-Glutamate + H+ + D-erythro-imidazol-glycerol-phosphate + AICAR  (cytosol)

7. D-erythro-1-(Imidazol-4-yl)glycerol 3-phosphate hydro-lyase (rxn02473), EC 4.2.1.19
   D-erythro-imidazol-glycerol-phosphate → H2O + imidazole acetol-phosphate  (cytosol)